# Biosynthesis of cofactors - Aeromonas veronii B565 (part 2 of 2)
KEGG pathway avr01240
Organism: Aeromonas veronii B565 (Prokaryotes > Bacteria > other Gammaproteobacteria > Aeromonas)
The steps and any description are KEGG's general ones. This genome's genes are matched to them by orthology.

## De novo pyrimidine biosynthesis, glutamine (+ PRPP) => UMP (module M00051, complete in this genome)
3. N-Carbamoyl-L-aspartate => (S)-Dihydroorotate. (S)-Dihydroorotate + H2O <=> N-Carbamoyl-L-aspartate (R01993, EC 3.5.2.3). Catalysed by dihydroorotase: B565_0313, B565_1429.
4. (S)-Dihydroorotate => Orotate. (S)-Dihydroorotate + Quinone <=> Orotate + Hydroquinone (R01868, EC 1.3.5.2). Catalysed by dihydroorotate dehydrogenase: B565_1959.
5. Orotate + 5-Phospho-alpha-D-ribose 1-diphosphate => Orotidine 5'-phosphate. Orotidine 5'-phosphate + Diphosphate <=> Orotate + 5-Phospho-alpha-D-ribose 1-diphosphate (R01870, EC 2.4.2.10). Catalysed by orotate phosphoribosyltransferase: B565_3855.
6. Orotidine 5'-phosphate => UMP. Orotidine 5'-phosphate <=> UMP + CO2 (R00965, EC 4.1.1.23). Catalysed by orotidine-5'-phosphate decarboxylase: B565_2306.

## Pyrimidine ribonucleotide biosynthesis, UMP => UDP/UTP,CDP/CTP (module M00052, complete in this genome)
1. UMP <=> UDP. ATP + UMP <=> ADP + UDP (R00158, EC 2.7.4.22). Catalysed by uridylate kinase: B565_3053.
2. UDP <=> UTP. ATP + UDP <=> ADP + UTP (R00156, EC 2.7.4.6). Catalysed by nucleoside-diphosphate kinase: B565_2372.
3. UTP => CTP. ATP + UTP + Ammonia <=> ADP + Orthophosphate + CTP (R00571, EC 6.3.4.2). Catalysed by CTP synthase: B565_0689. Alternatively: ATP + UTP + L-Glutamine + H2O <=> ADP + Orthophosphate + CTP + L-Glutamate (R00573, EC 6.3.4.2). Catalysed by CTP synthase: B565_0689.
4. CTP <=> CDP. ATP + CDP <=> ADP + CTP (R00570, EC 2.7.4.6). Catalysed by nucleoside-diphosphate kinase: B565_2372.

## NAD biosynthesis, aspartate => quinolinate => NAD (module M00115, complete in this genome)
1. L-Aspartate => Iminoaspartate. L-Aspartate + Oxygen <=> Iminoaspartate + Hydrogen peroxide (R00481, EC 1.4.3.16). Catalysed by L-aspartate oxidase: B565_0774.
2. Iminoaspartate => Quinolinate. Quinolinate + 2 H2O + Orthophosphate <=> Iminoaspartate + Glycerone phosphate (R04292, EC 2.5.1.72). Catalysed by quinolinate synthase: B565_0629.
3. Quinolinate => Nicotinate D-ribonucleotide. Nicotinate D-ribonucleotide + Diphosphate + CO2 <=> Quinolinate + 5-Phospho-alpha-D-ribose 1-diphosphate (R03348, EC 2.4.2.19). Catalysed by nicotinate-nucleotide pyrophosphorylase (carboxylating): B565_0360.
4. Nicotinate D-ribonucleotide => Deamino-NAD+. ATP + Nicotinate D-ribonucleotide <=> Diphosphate + Deamino-NAD+ (R03005, EC 2.7.7.18). Catalysed by nicotinate-nucleotide adenylyltransferase: B565_0900.
5. Deamino-NAD+ => NAD+. ATP + Deamino-NAD+ + L-Glutamine + H2O <=> AMP + Diphosphate + NAD+ + L-Glutamate (R00257, EC 6.3.5.1). Catalysed by NAD+ synthase (glutamine-hydrolysing): B565_3461.

## Coenzyme A biosynthesis, pantothenate => CoA (module M00120, complete in this genome)
1. Pantothenate => D-4'-Phosphopantothenate. ATP + Pantothenate <=> ADP + D-4'-Phosphopantothenate (R03018, EC 2.7.1.33). Catalysed by type I pantothenate kinase: B565_3736.
2. D-4'-Phosphopantothenate => (R)-4'-Phosphopantothenoyl-L-cysteine. CTP + D-4'-Phosphopantothenate + L-Cysteine <=> CMP + Diphosphate + (R)-4'-Phosphopantothenoyl-L-cysteine (R04231, EC 6.3.2.5). Catalysed by phosphopantothenoylcysteine decarboxylase / phosphopantothenate---cysteine ligase: B565_3906.
3. (R)-4'-Phosphopantothenoyl-L-cysteine => Pantetheine 4'-phosphate. (R)-4'-Phosphopantothenoyl-L-cysteine <=> Pantetheine 4'-phosphate + CO2 (R03269, EC 4.1.1.36). Catalysed by phosphopantothenoylcysteine decarboxylase / phosphopantothenate---cysteine ligase: B565_3906.
4. Pantetheine 4'-phosphate => Dephospho-CoA. ATP + Pantetheine 4'-phosphate <=> Diphosphate + Dephospho-CoA (R03035, EC 2.7.7.3). Catalysed by pantetheine-phosphate adenylyltransferase: B565_3899.
5. Dephospho-CoA => CoA. ATP + Dephospho-CoA <=> ADP + CoA (R00130, EC 2.7.1.24). Catalysed by dephospho-CoA kinase: B565_0356.

## Biotin biosynthesis, pimeloyl-ACP/CoA => biotin (module M00123, complete in this genome)
1. Pimeloyl-[acyl-carrier protein] => 8-Amino-7-oxononanoate. Pimeloyl-[acyl-carrier protein] + L-Alanine <=> 8-Amino-7-oxononanoate + Acyl-carrier protein + CO2 (R10124, EC 2.3.1.47). Catalysed by 8-amino-7-oxononanoate synthase: B565_2696.
2. New starting compound: Pimeloyl-CoA => 8-Amino-7-oxononanoate. Pimeloyl-CoA + L-Alanine <=> 8-Amino-7-oxononanoate + CoA + CO2 (R03210, EC 2.3.1.47). Catalysed by 8-amino-7-oxononanoate synthase: B565_2696.
3. 8-Amino-7-oxononanoate => 7,8-Diaminononanoate. S-Adenosyl-L-methionine + 8-Amino-7-oxononanoate <=> S-Adenosyl-4-methylthio-2-oxobutanoate + 7,8-Diaminononanoate (R03231, EC 2.6.1.62). Catalysed by adenosylmethionine---8-amino-7-oxononanoate aminotransferase: B565_2698.
4. 7,8-Diaminononanoate => Dethiobiotin. ATP + 7,8-Diaminononanoate + CO2 <=> ADP + Orthophosphate + Dethiobiotin (R03182, EC 6.3.3.3). Catalysed by dethiobiotin synthetase: B565_2694.
5. Dethiobiotin => Biotin. Dethiobiotin + Sulfur donor + 2 S-Adenosyl-L-methionine + 2 e- + 2 H+ <=> Biotin + 2 L-Methionine + 2 5'-Deoxyadenosine (R01078, EC 2.8.1.6). Catalysed by biotin synthase: B565_2697.

## Molybdenum cofactor biosynthesis, GTP => molybdenum cofactor (module M00880, complete in this genome)
1. GTP => (8S)-3',8-Cyclo-7,8-dihydroguanosine 5'-triphosphate. GTP + S-Adenosyl-L-methionine + Reduced acceptor <=> (8S)-3',8-Cyclo-7,8-dihydroguanosine 5'-triphosphate + 5'-Deoxyadenosine + L-Methionine + Acceptor (R09394, EC 4.1.99.22). Catalysed by GTP 3',8-cyclase: B565_1204.
2. (8S)-3',8-Cyclo-7,8-dihydroguanosine 5'-triphosphate => Precursor Z. (8S)-3',8-Cyclo-7,8-dihydroguanosine 5'-triphosphate + H2O <=> Precursor Z + Diphosphate (R11372, EC 4.6.1.17). Catalysed by cyclic pyranopterin monophosphate synthase: B565_1213.
3. Precursor Z => Molybdopterin. Precursor Z + 2 Thiocarboxy-[sulfur-carrier protein] <=> Molybdopterin + 2 Sulfur-carrier protein (R09395, EC 2.8.1.12). Catalysed by molybdopterin synthase catalytic subunit: B565_1215.
4. Molybdopterin => Adenylated molybdopterin. ATP + Molybdopterin <=> Diphosphate + Adenylated molybdopterin (R09726, EC 2.7.7.75). Catalysed by molybdopterin adenylyltransferase: B565_1212; molybdopterin adenylyltransferase: B565_0872.
5. Adenylated molybdopterin => Molybdoenzyme molybdenum cofactor. Adenylated molybdopterin + Molybdate <=> Molybdoenzyme molybdenum cofactor + AMP + H2O (R09735, EC 2.10.1.1). Catalysed by molybdopterin molybdotransferase: B565_1061, B565_1221.

## Adenine ribonucleotide biosynthesis, IMP => ADP,ATP (module M00049, complete in this genome)
1. IMP => N6-(1,2-Dicarboxyethyl)-AMP. GTP + IMP + L-Aspartate <=> GDP + Orthophosphate + N6-(1,2-Dicarboxyethyl)-AMP (R01135, EC 6.3.4.4). Catalysed by adenylosuccinate synthase: B565_1015.
2. N6-(1,2-Dicarboxyethyl)-AMP => AMP. N6-(1,2-Dicarboxyethyl)-AMP <=> Fumarate + AMP (R01083, EC 4.3.2.2). Catalysed by adenylosuccinate lyase: B565_1156.
3. AMP => ADP. ATP + AMP <=> 2 ADP (R00127, EC 2.7.4.3). Catalysed by adenylate kinase: B565_2270.
4. ADP => ATP. ATP + NDP <=> ADP + Nucleoside triphosphate (R00331, EC 2.7.4.6). Catalysed by nucleoside-diphosphate kinase: B565_2372.

## C1-unit interconversion, prokaryotes (module M00140, complete in this genome)
1. Tetrahydrofolate => 5,10-Methylenetetrahydrofolate. 5,10-Methylenetetrahydrofolate + Glycine + H2O <=> Tetrahydrofolate + L-Serine (R00945, EC 2.1.2.1). Catalysed by glycine hydroxymethyltransferase: B565_3225.
2. 5,10-Methylenetetrahydrofolate <=> 5,10-Methenyltetrahydrofolate. 5,10-Methylenetetrahydrofolate + NADP+ <=> 5,10-Methenyltetrahydrofolate + NADPH (R01220, EC 1.5.1.5). Catalysed by methylenetetrahydrofolate dehydrogenase (NADP+) / methenyltetrahydrofolate cyclohydrolase: B565_2289.
3. 5,10-Methenyltetrahydrofolate <=> 10-Formyltetrahydrofolate. 5,10-Methenyltetrahydrofolate + H2O <=> 10-Formyltetrahydrofolate + H+ (R01655, EC 3.5.4.9). Catalysed by methylenetetrahydrofolate dehydrogenase (NADP+) / methenyltetrahydrofolate cyclohydrolase: B565_2289.
4. 10-Formyltetrahydrofolate => Tetrahydrofolate. Tetrahydrofolate + Formate + ATP <=> ADP + Orthophosphate + 10-Formyltetrahydrofolate (R00943, EC 6.3.4.3). Catalysed by formate--tetrahydrofolate ligase: B565_1224.

## Lipoic acid biosynthesis, plants and bacteria, octanoyl-ACP => dihydrolipoyl-E2/H (module M00881, complete in this genome)
1. Octanoyl-[acp] => [Lipoyl-carrier protein E2]-N6-octanoyl-L-lysine. Octanoyl-[acp] + Lipoyl-carrier protein E2 <=> [Lipoyl-carrier protein E2]-N6-octanoyl-L-lysine + Acyl-carrier protein (R12427, EC 2.3.1.181). Catalysed by lipoyl(octanoyl) transferase: B565_0891.
2. [Lipoyl-carrier protein E2]-N6-octanoyl-L-lysine => Enzyme N6-(dihydrolipoyl)lysine. [Lipoyl-carrier protein E2]-N6-octanoyl-L-lysine + [Fe-S] cluster scaffold protein carrying a [4Fe-4S]2+ cluster + 2 S-Adenosyl-L-methionine + 2 Reduced [2Fe-2S] ferredoxin + 8 H+ <=> Enzyme N6-(dihydrolipoyl)lysine + [Fe-S] cluster scaffold protein + 2 Hydrogen sulfide + 4 Fe2+ + 2 L-Methionine + 2 5'-Deoxyadenosine + 2 Oxidized [2Fe-2S] ferredoxin (R12423, EC 2.8.1.8). Catalysed by lipoyl synthase: B565_0890.
3. From the substrate of step 1: Octanoyl-[acp] => [Glycine cleavage system H]-N6-octanoyl-L-lysine. Octanoyl-[acp] + Glycine cleavage system H <=> [Glycine cleavage system H]-N6-octanoyl-L-lysine + Acyl-carrier protein (R12428, EC 2.3.1.181). Catalysed by lipoyl(octanoyl) transferase: B565_0891.
4. [Glycine cleavage system H]-N6-octanoyl-L-lysine => Dihydrolipoylprotein. [Glycine cleavage system H]-N6-octanoyl-L-lysine + [Fe-S] cluster scaffold protein carrying a [4Fe-4S]2+ cluster + 2 S-Adenosyl-L-methionine + 2 Reduced [2Fe-2S] ferredoxin + 8 H+ <=> Dihydrolipoylprotein + [Fe-S] cluster scaffold protein + 2 Hydrogen sulfide + 4 Fe2+ + 2 L-Methionine + 2 5'-Deoxyadenosine + 2 Oxidized [2Fe-2S] ferredoxin (R12424, EC 2.8.1.8). Catalysed by lipoyl synthase: B565_0890.

## Glutathione biosynthesis, glutamate => glutathione (module M00118, complete in this genome)
1. L-Glutamate => gamma-L-Glutamyl-L-cysteine. ATP + L-Glutamate + L-Cysteine <=> ADP + Orthophosphate + gamma-L-Glutamyl-L-cysteine (R00894, EC 6.3.2.2). Catalysed by glutamate---cysteine ligase: B565_3427.
2. gamma-L-Glutamyl-L-cysteine => Glutathione. ATP + gamma-L-Glutamyl-L-cysteine + Glycine <=> ADP + Orthophosphate + Glutathione (R00497, EC 6.3.2.3). Catalysed by glutathione synthase: B565_3027.

## Pimeloyl-ACP biosynthesis, BioC-BioH pathway, malonyl-ACP => pimeloyl-ACP (module M00572, partly present)
1. Malonyl-[acyl-carrier protein] => Malonyl-[acp] methyl ester. S-Adenosyl-L-methionine + Malonyl-[acyl-carrier protein] <=> S-Adenosyl-L-homocysteine + Malonyl-[acp] methyl ester (R09543, EC 2.1.1.197). Catalysed by malonyl-CoA O-methyltransferase: B565_2695.
2. Malonyl-[acp] methyl ester => 3-Ketoglutaryl-[acp] methyl ester. Malonyl-[acp] methyl ester + Malonyl-[acyl-carrier protein] <=> 3-Ketoglutaryl-[acp] methyl ester + CO2 + Acyl-carrier protein (R10115, EC 2.3.1.179, 2.3.1.41). Catalysed by 3-oxoacyl-[acyl-carrier-protein] synthase I: B565_1741; 3-oxoacyl-[acyl-carrier-protein] synthase II: B565_1996.
3. 3-Ketoglutaryl-[acp] methyl ester => 3-Hydroxyglutaryl-[acp] methyl ester. 3-Ketoglutaryl-[acp] methyl ester + NADPH + H+ <=> 3-Hydroxyglutaryl-[acp] methyl ester + NADP+ (R10116, EC 1.1.1.100). Catalysed by 3-oxoacyl-[acyl-carrier protein] reductase: B565_1998, B565_2179.
4. 3-Hydroxyglutaryl-[acp] methyl ester => Enoylglutaryl-[acp] methyl ester. 3-Hydroxyglutaryl-[acp] methyl ester <=> Enoylglutaryl-[acp] methyl ester + H2O (R10117, EC 4.2.1.59). Catalysed by 3-hydroxyacyl-[acyl-carrier-protein] dehydratase: B565_3044.
5. Enoylglutaryl-[acp] methyl ester => Glutaryl-[acp] methyl ester. Reaction R10118. No gene is listed for this step.
6. Glutaryl-[acp] methyl ester => 3-Ketopimeloyl-[acp] methyl ester. Glutaryl-[acp] methyl ester + Malonyl-[acyl-carrier protein] <=> 3-Ketopimeloyl-[acp] methyl ester + CO2 + Acyl-carrier protein (R10119, EC 2.3.1.179, 2.3.1.41). Catalysed by 3-oxoacyl-[acyl-carrier-protein] synthase I: B565_1741; 3-oxoacyl-[acyl-carrier-protein] synthase II: B565_1996.
7. 3-Ketopimeloyl-[acp] methyl ester => 3-Hydroxypimeloyl-[acp] methyl ester. 3-Ketopimeloyl-[acp] methyl ester + NADPH + H+ <=> 3-Hydroxypimeloyl-[acp] methyl ester + NADP+ (R10120, EC 1.1.1.100). Catalysed by 3-oxoacyl-[acyl-carrier protein] reductase: B565_1998, B565_2179.
8. 3-Hydroxypimeloyl-[acp] methyl ester => Enoylpimeloyl-[acp] methyl ester. 3-Hydroxypimeloyl-[acp] methyl ester <=> Enoylpimeloyl-[acp] methyl ester + H2O (R10121, EC 4.2.1.59). Catalysed by 3-hydroxyacyl-[acyl-carrier-protein] dehydratase: B565_3044.
9. Enoylpimeloyl-[acp] methyl ester => Pimeloyl-[acyl-carrier protein] methyl ester. Reaction R10122. No gene is listed for this step.
10. Pimeloyl-[acyl-carrier protein] methyl ester => Pimeloyl-[acyl-carrier protein]. Pimeloyl-[acyl-carrier protein] methyl ester + H2O <=> Pimeloyl-[acyl-carrier protein] + Methanol (R09725, EC 3.1.1.85). Catalysed by pimeloyl-[acyl-carrier protein] methyl ester esterase: B565_0173.

## Pantothenate biosynthesis, valine/L-aspartate => pantothenate (module M00119, partly present)
1. L-Valine <=> 3-Methyl-2-oxobutanoic acid. L-Valine + 2-Oxoglutarate <=> 3-Methyl-2-oxobutanoic acid + L-Glutamate (R01214, EC 2.6.1.42). Catalysed by branched-chain amino acid aminotransferase: B565_3839.
2. 3-Methyl-2-oxobutanoic acid => 2-Dehydropantoate. 5,10-Methylenetetrahydrofolate + 3-Methyl-2-oxobutanoic acid + H2O <=> Tetrahydrofolate + 2-Dehydropantoate (R01226, EC 2.1.2.11). Catalysed by 3-methyl-2-oxobutanoate hydroxymethyltransferase: B565_0664.
3. 2-Dehydropantoate => (R)-Pantoate. (R)-Pantoate + NADP+ <=> 2-Dehydropantoate + NADPH + H+ (R02472, EC 1.1.1.169). Catalysed by 2-dehydropantoate 2-reductase: B565_3087.
4. New starting compound: L-Aspartate => beta-Alanine. Reaction R00489. No gene is listed for this step.
5. (R)-Pantoate + beta-Alanine => Pantothenate. ATP + (R)-Pantoate + beta-Alanine <=> AMP + Diphosphate + Pantothenate (R02473, EC 6.3.2.1). Catalysed by pantoate--beta-alanine ligase: B565_0665.

## Further reactions
Cob(II)yrinate a,c diamide => Adenosyl cobyrinate a,c diamide. 2 ATP + 2 Cob(II)yrinate a,c diamide + [Reduced NADPH---hemoprotein reductase] <=> 2 Triphosphate + 2 Adenosyl cobyrinate a,c diamide + [Oxidized NADPH---hemoprotein reductase] (R12184, EC 2.5.1.17). Catalysed by cob(I)alamin adenosyltransferase: B565_0119, B565_2300.
Adenosyl cobyrinate hexaamide => Adenosyl cobinamide. ATP + Adenosyl cobyrinate hexaamide + (R)-1-Aminopropan-2-ol <=> ADP + Orthophosphate + Adenosyl cobinamide (R07302, EC 6.3.1.10). Catalysed by adenosylcobinamide-phosphate synthase: B565_1464.
Adenosyl cobyrinate hexaamide => Adenosyl cobinamide phosphate. Adenosyl cobyrinate hexaamide + D-1-Aminopropan-2-ol O-phosphate + ATP <=> Adenosyl cobinamide phosphate + ADP + Orthophosphate (R06529, EC 6.3.1.10). Catalysed by adenosylcobinamide-phosphate synthase: B565_1464.
Coproporphyrin III => Fe-coproporphyrin III. Fe-coproporphyrin III + 2 H+ <=> Coproporphyrin III + Fe2+ (R11329, EC 4.99.1.9). Catalysed by protoporphyrin/coproporphyrin ferrochelatase: B565_2269.
D-Fructose 6-phosphate => D-Mannose 6-phosphate. D-Mannose 6-phosphate <=> D-Fructose 6-phosphate (R00772, EC 5.3.1.8). Catalysed by mannose-6-phosphate isomerase: B565_1367.
D-Glucose 1-phosphate => UDP-glucose. UTP + D-Glucose 1-phosphate <=> Diphosphate + UDP-glucose (R00289, EC 2.7.7.9). Catalysed by UTP--glucose-1-phosphate uridylyltransferase: B565_1535, B565_3350.
UDP-glucose => UDP-glucuronate. UDP-glucose + H2O + 2 NAD+ <=> UDP-glucuronate + 2 NADH + 2 H+ (R00286, EC 1.1.1.22). Catalysed by UDPglucose 6-dehydrogenase: B565_1532, B565_3267.
Thiamin monophosphate => Thiamine. Thiamin monophosphate + H2O <=> Thiamine + Orthophosphate (R02135, EC 3.1.3.1). Catalysed by alkaline phosphatase: B565_2557, B565_2558.
8-Amino-7-(carboxyamino)nonanoate => Dethiobiotin. 8-Amino-7-(carboxyamino)nonanoate + ATP <=> Dethiobiotin + ADP + Orthophosphate (R12934, EC 6.3.3.3). Catalysed by dethiobiotin synthetase: B565_2694.
Dihydrolipoylprotein => Enzyme N6-(dihydrolipoyl)lysine. Dihydrolipoylprotein + Lipoyl-carrier protein E2 <=> Glycine cleavage system H + Enzyme N6-(dihydrolipoyl)lysine (R12432, EC 2.3.1.204). Catalysed by lipoyl-[GcvH]:protein N-lipoyltransferase: B565_2939.
Chorismate => 4-Amino-4-deoxychorismate. Chorismate + L-Glutamine <=> 4-Amino-4-deoxychorismate + L-Glutamate (R01716, EC 2.6.1.85). Catalysed by para-aminobenzoate synthetase component II: B565_0978; para-aminobenzoate synthetase component I: B565_2028.
4-Amino-4-deoxychorismate => 4-Aminobenzoate. 4-Amino-4-deoxychorismate <=> 4-Aminobenzoate + Pyruvate (R05553, EC 4.1.3.38). Catalysed by 4-amino-4-deoxychorismate lyase: B565_1995.
Phylloquinone => Phylloquinol. Phylloquinone + NADH + H+ <=> Phylloquinol + NAD+ (R03816, EC 1.6.5.2). Catalysed by NAD(P)H dehydrogenase (quinone): B565_2515.
GTP => 7,8-Dihydroneopterin 3'-triphosphate. GTP + H2O <=> 7,8-Dihydroneopterin 3'-triphosphate + Formate (R00424, EC 3.5.4.16). Catalysed by GTP cyclohydrolase IA: B565_1222.
4-Methyl-5-(2-phosphooxyethyl)thiazole + 4-Amino-5-hydroxymethyl-2-methylpyrimidine diphosphate => Thiamin monophosphate. 4-Amino-5-hydroxymethyl-2-methylpyrimidine diphosphate + 4-Methyl-5-(2-phosphooxyethyl)thiazole <=> Diphosphate + Thiamin monophosphate (R03223, EC 2.5.1.3). Catalysed by hydroxymethylpyrimidine kinase / phosphomethylpyrimidine kinase / thiamine-phosphate diphosphorylase: B565_3624.
Menaquinone => Menaquinol. Menaquinone + H+ + NADH <=> Menaquinol + NAD+ (R02964, EC 1.6.5.2). Catalysed by NAD(P)H dehydrogenase (quinone): B565_2515.
NAD+ => NADP+. ATP + NAD+ <=> ADP + NADP+ (R00104, EC 2.7.1.23). Catalysed by NAD+ kinase: B565_2765.
Dihydrofolate <=> Folate. Dihydrofolate + NAD+ <=> Folate + NADH + H+ (R02235, EC 1.5.1.3). Catalysed by dihydrofolate reductase: B565_0876.
Folate => Tetrahydrofolate. Tetrahydrofolate + 2 NAD+ <=> Folate + 2 NADH + 2 H+ (R00937, EC 1.5.1.3). Catalysed by dihydrofolate reductase: B565_0876.
Tetrahydrofolate <=> THF-L-glutamate. ATP + Tetrahydrofolate + L-Glutamate <=> ADP + Orthophosphate + THF-L-glutamate (R00942, EC 6.3.2.17). Catalysed by dihydrofolate synthase / folylpolyglutamate synthase: B565_1563.
Folate => Tetrahydrofolate. Tetrahydrofolate + 2 NADP+ <=> Folate + 2 NADPH + 2 H+ (R00940, EC 1.5.1.3). Catalysed by dihydrofolate reductase: B565_0876.
Dihydrofolate <=> Folate. Dihydrofolate + NADP+ <=> Folate + NADPH + H+ (R02236, EC 1.5.1.3). Catalysed by dihydrofolate reductase: B565_0876.
UDP-glucuronate <=> UDP-D-galacturonate (R01385, EC 5.1.3.6). Catalysed by UDP-glucuronate 4-epimerase: B565_3268.
4-Amino-5-hydroxymethyl-2-methylpyrimidine => 4-Amino-2-methyl-5-(phosphooxymethyl)pyrimidine. ATP + 4-Amino-5-hydroxymethyl-2-methylpyrimidine <=> ADP + 4-Amino-2-methyl-5-(phosphooxymethyl)pyrimidine (R03471, EC 2.7.1.49). Catalysed by hydroxymethylpyrimidine kinase / phosphomethylpyrimidine kinase / thiamine-phosphate diphosphorylase: B565_3624.
Enzyme N6-(dihydrolipoyl)lysine <=> Enzyme N6-(lipoyl)lysine. Enzyme N6-(dihydrolipoyl)lysine + NAD+ <=> Enzyme N6-(lipoyl)lysine + NADH + H+ (R07618, EC 1.8.1.4). Catalysed by dihydrolipoyl dehydrogenase: B565_0366.
Pyridoxal <=> Pyridoxal phosphate. ATP + Pyridoxal <=> ADP + Pyridoxal phosphate (R00174, EC 2.7.1.35). Catalysed by pyridoxine kinase: B565_1663, B565_3002.
L-Methionine => S-Adenosyl-L-methionine. Orthophosphate + Diphosphate + S-Adenosyl-L-methionine <=> ATP + L-Methionine + H2O (R00177, EC 2.5.1.6). Catalysed by S-adenosylmethionine synthetase: B565_3023.
Nicotinamide => Nicotinate. Nicotinamide + H2O <=> Nicotinate + Ammonia (R01268, EC 3.5.1.19). Catalysed by nicotinamidase/pyrazinamidase: B565_3846.
Nicotinate => Nicotinate D-ribonucleotide. Nicotinate D-ribonucleotide + Diphosphate + ADP + Orthophosphate <=> Nicotinate + 5-Phospho-alpha-D-ribose 1-diphosphate + ATP + H2O + H+ (R01724, EC 6.3.4.21). Catalysed by nicotinate phosphoribosyltransferase: B565_3847.
Cob(I)alamin => Cobamide coenzyme. ATP + Cob(I)alamin <=> Triphosphate + Cobamide coenzyme (R01492, EC 2.5.1.17). Catalysed by cob(I)alamin adenosyltransferase: B565_0119, B565_2300.
Pyridoxine <=> Pyridoxine phosphate. ATP + Pyridoxine <=> ADP + Pyridoxine phosphate (R01909, EC 2.7.1.35). Catalysed by pyridoxine kinase: B565_1663, B565_3002.
3-(4-Hydroxyphenyl)pyruvate => Homogentisate. 3-(4-Hydroxyphenyl)pyruvate + Oxygen <=> Homogentisate + CO2 (R02521, EC 1.13.11.27). Catalysed by 4-hydroxyphenylpyruvate dioxygenase: B565_1518.
L-Cysteine => [Enzyme]-S-sulfanylcysteine. [Enzyme]-cysteine + L-Cysteine <=> [Enzyme]-S-sulfanylcysteine + L-Alanine (R07460, EC 2.8.1.7). Catalysed by cysteine desulfurase: B565_2380.
Octanoic acid => [Lipoyl-carrier protein E2]-N6-octanoyl-L-lysine. ATP + Octanoic acid + Lipoyl-carrier protein E2 <=> [Lipoyl-carrier protein E2]-N6-octanoyl-L-lysine + AMP + Diphosphate (R12429, EC 6.3.1.20). Catalysed by lipoate---protein ligase: B565_2741.
7,8-Dihydrobiopterin => Tetrahydrobiopterin. Tetrahydrobiopterin + NADP+ <=> 7,8-Dihydrobiopterin + NADPH + H+ (R11765, EC 1.5.1.3). Catalysed by dihydrofolate reductase: B565_0876.
THF-polyglutamate <=> THF-polyglutamate. ATP + THF-polyglutamate(n) + L-Glutamate <=> ADP + Orthophosphate + THF-polyglutamate(n+1) (R04241, EC 6.3.2.17). Catalysed by dihydrofolate synthase / folylpolyglutamate synthase: B565_1563.

## Other genes on the map
B565_2384: Lipid carrier protein [K24843]

## Modules complete in this genome
Riboflavin biosynthesis, plants and bacteria, GTP => riboflavin/FMN/FAD (M00125)
Tetrahydrofolate biosynthesis, GTP => THF (M00126)
Thiamine biosynthesis, prokaryotes, AIR (+ DXP/tyrosine) => TMP/TPP (M00127)
Adenine ribonucleotide biosynthesis, IMP => ADP,ATP (M00049)
De novo pyrimidine biosynthesis, glutamine (+ PRPP) => UMP (M00051)
Pyrimidine ribonucleotide biosynthesis, UMP => UDP/UTP,CDP/CTP (M00052)
C1-unit interconversion, prokaryotes (M00140)
NAD biosynthesis, aspartate => quinolinate => NAD (M00115)
Menaquinone biosynthesis, chorismate (+ polyprenyl-PP) => menaquinol (M00116)
Ubiquinone biosynthesis, prokaryotes, chorismate (+ polyprenyl-PP) => ubiquinol (M00117)
Glutathione biosynthesis, glutamate => glutathione (M00118)
Coenzyme A biosynthesis, pantothenate => CoA (M00120)
Heme biosynthesis, plants and bacteria, glutamate => heme (M00121)
Biotin biosynthesis, pimeloyl-ACP/CoA => biotin (M00123)
Pyridoxal phosphate biosynthesis, erythrose-4P => pyridoxal-P (M00124)
Siroheme biosynthesis, glutamyl-tRNA => siroheme (M00846)
Lipoic acid biosynthesis, plants and bacteria, octanoyl-ACP => dihydrolipoyl-E2/H (M00881)
Molybdenum cofactor biosynthesis, GTP => molybdenum cofactor (M00880)
Ubiquinone biosynthesis, O2-independent, prokaryotes, chorismate (+ polyprenyl-PP) => ubiquinol (M00989)
